One subsystem of filtered-Reactions.tbl (DriesClose/Validation-PaRMMoSaHN), a genome-scale metabolic model of an organism or community that the file does not name: 40 reactions and 10 genes.

1. (S)-3-Hydroxybutanoyl-CoA:NAD+ oxidoreductase, EC 1.1.1.35
   NAD + (S)-3-Hydroxybutyryl-CoA ⇌ H+ + NADH + Acetoacetyl-CoA  (cytosol)
   Genes: HFBJIN_01740

2. Acetyl-CoA:acetyl-CoA C-acetyltransferase, EC 2.3.1.16, 2.3.1.9
   2 Acetyl-CoA ⇌ CoA + Acetoacetyl-CoA  (cytosol)
   Genes: HFBJIN_02335 or HFBJIN_18645

3. (S)-3-Hydroxybutanoyl-CoA hydro-lyase, EC 4.2.1.150
   (S)-3-Hydroxybutyryl-CoA ⇌ H2O + Crotonyl-CoA  (cytosol)
   Genes: HFBJIN_23100

4. Butanoyl-CoA:(acceptor) 2,3-oxidoreductase, EC 1.3.1.44
   H+ + NADH + Crotonyl-CoA → NAD + Butyryl-CoA  (cytosol)
   Genes: HFBJIN_10850

5. butanoyl-CoA:acetyl-CoA C-butanoyltransferase, EC 2.3.1.9, 2.3.1.16
   Acetyl-CoA + Butyryl-CoA ⇌ CoA + 3-Oxohexanoyl-CoA  (cytosol)
   Genes: HFBJIN_02335 or HFBJIN_18645

6. (S)-Hydroxyhexanoyl-CoA:NAD+ oxidoreductase, EC 1.1.1.35
   NAD + (S)-Hydroxyhexanoyl-CoA ⇌ H+ + NADH + 3-Oxohexanoyl-CoA  (cytosol)
   Genes: HFBJIN_01740

7. (3R)-3-Hydroxybutanoyl-CoA hydro-lyase, EC 4.2.1.150
   (R)-3-Hydroxybutanoyl-CoA ⇌ H2O + Crotonyl-CoA  (cytosol)
   Genes: HFBJIN_23100

8. rxn03874, EC 4.2.1.150
   H2O + H+ + Crotonyl-CoA ⇌ 3-Hydroxybutanoyl-CoA  (cytosol)
   Genes: HFBJIN_23100

9. (S)-3-Hydroxydodecanoyl-CoA hydro-lyase, EC 4.2.1.74
   (S)-3-Hydroxydodecanoyl-CoA ⇌ H2O + (2E)-Dodecenoyl-CoA  (cytosol)
   Genes: HFBJIN_01720 or HFBJIN_10555 or HFBJIN_23100

10. (S)-3-Hydroxyhexadecanoyl-CoA:NAD+ oxidoreductase, EC 1.1.1.35
   NAD + (S)-3-Hydroxyhexadecanoyl-CoA ⇌ H+ + NADH + 3-Oxopalmitoyl-CoA  (cytosol)
   Genes: HFBJIN_01740

11. (S)-3-Hydroxyhexadecanoyl-CoA hydro-lyase, EC 4.2.1.74
   (S)-3-Hydroxyhexadecanoyl-CoA ⇌ H2O + (2E)-Hexadecenoyl-CoA  (cytosol)
   Genes: HFBJIN_01720 or HFBJIN_10555 or HFBJIN_23100

12. (S)-3-Hydroxydodecanoyl-CoA:NAD+ oxidoreductase, EC 1.1.1.35
   NAD + (S)-3-Hydroxydodecanoyl-CoA ⇌ H+ + NADH + 3-Oxododecanoyl-CoA  (cytosol)
   Genes: HFBJIN_01740

13. (S)-Hydroxydecanoyl-CoA:NAD+ oxidoreductase, EC 1.1.1.35
   NAD + (S)-Hydroxydecanoyl-CoA ⇌ H+ + NADH + 3-Oxodecanoyl-CoA  (cytosol)
   Genes: HFBJIN_01740

14. (S)-Hydroxydecanoyl-CoA hydro-lyase, EC 4.2.1.74
   (S)-Hydroxydecanoyl-CoA ⇌ H2O + (2E)-Decenoyl-CoA  (cytosol)
   Genes: HFBJIN_01720 or HFBJIN_10555 or HFBJIN_23100

15. (S)-Hydroxyoctanoyl-CoA:NAD+ oxidoreductase, EC 1.1.1.35
   NAD + (S)-Hydroxyoctanoyl-CoA ⇌ H+ + NADH + 3-Oxooctanoyl-CoA  (cytosol)
   Genes: HFBJIN_01740

16. (S)-Hydroxyoctanoyl-CoA hydro-lyase, EC 4.2.1.74
   (S)-Hydroxyoctanoyl-CoA ⇌ H2O + (2E)-Octenoyl-CoA  (cytosol)
   Genes: HFBJIN_01720 or HFBJIN_10555 or HFBJIN_23100

17. (S)-Hydroxyhexanoyl-CoA hydro-lyase, EC 4.2.1.74
   (S)-Hydroxyhexanoyl-CoA ⇌ H2O + (2E)-Hexenoyl-CoA  (cytosol)
   Genes: HFBJIN_01720 or HFBJIN_10555 or HFBJIN_23100

18. trans-2-hexenoyl-CoA  reductase (NAD+), EC 1.3.1.44
   H+ + NADH + (2E)-Hexenoyl-CoA → NAD + Hexanoyl-CoA  (cytosol)
   Genes: HFBJIN_10850

19. 3alpha,7alpha,24-trihydroxy-5beta-cholestanoyl-CoA:NAD+ oxidoreductase, EC 1.1.1.35
   NAD + 3alpha,7alpha,24-Trihydroxy-5beta-cholestanoyl-CoA ⇌ H+ + NADH + 3alpha,7alpha-Dihydroxy-5beta-24-oxocholestanoyl-CoA  (cytosol)
   Genes: HFBJIN_01740

20. 3alpha,7alpha,12alpha,24-tetrahydroxy-5beta-cholestanoyl-CoA:NAD+ oxidoreductase, EC 1.1.1.35
   NAD + 3alpha,7alpha,12alpha,24-Tetrahydroxy-5beta-cholestanoyl-CoA ⇌ H+ + NADH + 3alpha,7alpha,12alpha-Trihydroxy-5beta-24-oxocholestanoyl-CoA  (cytosol)
   Genes: HFBJIN_01740

21. 3alpha,7alpha,12alpha,24-tetrahydroxy-5beta-cholestanoyl-CoA:NAD+ oxidoreductase, EC 1.1.1.35
   NAD + (24R,25R)-3alpha,7alpha,12alpha,24-Tetrahydroxy-5beta-cholestan-26- oyl-CoA ⇌ H+ + NADH + 3alpha,7alpha,12alpha-Trihydroxy-5beta-24-oxocholestanoyl-CoA  (cytosol)
   Genes: HFBJIN_01740

22. (3S)-3-Hydroxyacyl-CoA:NAD+ oxidoreductase, EC 1.1.1.35
   NAD + (Hydroxymethylphenyl)succinyl-CoA ⇌ H+ + NADH + Benzoylsuccinyl-CoA  (cytosol)
   Genes: HFBJIN_01740

23. (S)-3-hydroxyacyl-CoA:NAD+ oxidoreductase, EC 1.1.1.35
   H+ + NADH + 3-Oxoadipyl-CoA → NAD + (3S)-3-Hydroxyadipyl-CoA  (cytosol)
   Genes: HFBJIN_01740

24. (3S)-3-Hydroxyacyl-CoA:NAD+ oxidoreductase, EC 1.1.1.35
   NAD + (S)-3-Hydroxyacyl-CoA ⇌ H+ + NADH + 3-Oxoacyl-CoA  (cytosol)
   Genes: HFBJIN_01740

25. (3S)-3-Hydroxyacyl-CoA hydro-lyase, EC 4.2.1.74
   (S)-3-Hydroxyacyl-CoA ⇌ H2O + trans-2-Enoyl-CoA  (cytosol)
   Genes: HFBJIN_01720 or HFBJIN_10555 or HFBJIN_23100

26. (S)-3-Hydroxytetradecanoyl-CoA:NAD+ oxidoreductase, EC 1.1.1.35
   H+ + NADH + 3-Oxotetradecanoyl-CoA → NAD + (S)-3-Hydroxytetradecanoyl-CoA  (cytosol)
   Genes: HFBJIN_01740

27. (S)-3-Hydroxytetradecanoyl-CoA hydro-lyase, EC 4.2.1.74
   (S)-3-Hydroxytetradecanoyl-CoA ⇌ H2O + (2E)-Tetradecenoyl-CoA  (cytosol)
   Genes: HFBJIN_01720 or HFBJIN_10555 or HFBJIN_23100

28. rxn07679, EC 4.2.1.74
   3-Hydroxy-OPC8-CoA ⇌ H2O + trans-2-Enoyl-OPC8-CoA  (cytosol)
   Genes: HFBJIN_01720 or HFBJIN_10555 or HFBJIN_23100

29. rxn07680, EC 1.1.1.35
   NAD + 3-Hydroxy-OPC8-CoA ⇌ H+ + NADH + 3-Oxo-OPC8-CoA  (cytosol)
   Genes: HFBJIN_01740

30. rxn07683, EC 4.2.1.74
   3-Hydroxy-OPC6-CoA ⇌ H2O + trans-2-Enoyl-OPC6-CoA  (cytosol)
   Genes: HFBJIN_01720 or HFBJIN_10555 or HFBJIN_23100

31. rxn07684, EC 1.1.1.35
   NAD + 3-Hydroxy-OPC6-CoA ⇌ H+ + NADH + 3-Oxo-OPC6-CoA  (cytosol)
   Genes: HFBJIN_01740

32. rxn07687, EC 4.2.1.74
   3-Hydroxy-OPC4-CoA ⇌ H2O + trans-2-Enoyl-OPC4-CoA  (cytosol)
   Genes: HFBJIN_01720 or HFBJIN_10555 or HFBJIN_23100

33. rxn07688, EC 1.1.1.35
   NAD + 3-Hydroxy-OPC4-CoA ⇌ H+ + NADH + 3-Oxo-OPC4-CoA  (cytosol)
   Genes: HFBJIN_01740

34. 3-hydroxy-5-methylhex-4-enoyl-CoA:NAD+ oxidoreductase, EC 1.1.1.35
   NAD + 3-Hydroxy-5-methylhex-4-enoyl-CoA ⇌ H+ + NADH + 5-Methyl-3-oxo-4-hexenoyl-CoA  (cytosol)
   Genes: HFBJIN_01740

35. 3-hydroxyacyl-CoA dehydrogenase (3-oxooctadecanoyl-CoA), EC 1.1.1.35
   NAD + (S)-3-Hydroxyoctadecanoyl-CoA → H+ + NADH + 3-Oxostearoyl-CoA  (cytosol)
   Genes: HFBJIN_01740

36. 3-Hydroxy-2-methylpropanoate:NAD+ oxidoreductase, EC 1.1.1.35
   NAD + (2R)-3-hydroxy-2-methylpropanoate ⇌ H+ + NADH + (2S)-2-methyl-3-oxopropanoate  (cytosol)
   Genes: HFBJIN_01740

37. trans-2-enoyl-CoA reductase (NAD+), EC 1.3.1.44
   H+ + NADH + 4-methylpent-2-enoyl-CoA → NAD + 4-methylpentanoyl-CoA  (cytosol)
   Genes: HFBJIN_10850

38. pyruvate ferredoxin oxidoreductase, EC 1.2.7.1, 1.2.7.2
   H+ + CO2 + Acetyl-CoA + 2 Reducedferredoxin ⇌ Pyruvate + CoA + 2 Oxidizedferredoxin  (cytosol)
   Genes: HFBJIN_07865 or HFBJIN_09570 or HFBJIN_22190

39. PDH2, EC 1.2.7.1, 1.2.7.2
   2 H+ + Pyruvate + CoA + FMN → CO2 + Acetyl-CoA + FMNH2  (cytosol)
   Genes: HFBJIN_07865 or HFBJIN_09570 or HFBJIN_22190

40. 2-oxobutanoate:ferredoxin 2-oxidoreductase (CoA-propionylating), EC 1.2.7.1, 1.2.7.2
   CoA + 2-Oxobutyrate + 2 Oxidizedferredoxin → H+ + CO2 + Propionyl-CoA + 2 Reducedferredoxin  (cytosol)
   Genes: HFBJIN_07865 or HFBJIN_09570 or HFBJIN_22190

Genes: HFBJIN_02335, HFBJIN_18645, HFBJIN_10850, HFBJIN_01740, HFBJIN_23100, HFBJIN_01720, HFBJIN_10555, HFBJIN_07865, HFBJIN_09570, HFBJIN_22190

Subsystem: pyruvate fermentation to hexanol (engineered)